A KEGG organism pathway
Organism: Caballeronia sp. NK8 (Prokaryotes > Bacteria > Betaproteobacteria > Caballeronia)
Genes are placed on KEGG's reference pathway by orthology. The organism may not use every step.

Reactions
Sulfatide => Galactosylceramide. Sulfatide + H2O <=> Galactosylceramide + Sulfate (R04856, EC 3.1.6.1). Catalysed by arylsulfatase: NK8_57920, NK8_59970, NK8_66230.
Gangliotriaosylceramide-II3 sulfate => Lactosylceramide sulfate. Gangliotriaosylceramide-II3 sulfate + H2O <=> Lactosylceramide sulfate + N-Acetyl-D-galactosamine (R12963, EC 3.2.1.52). Catalysed by hexosaminidase: NK8_14060.
Globoside => alpha-D-Galactosyl-(1->4)-beta-D-galactosyl-(1->4)-beta-D-glucosyl-(1<->1)-ceramide. alpha-D-Galactosyl-(1->4)-beta-D-galactosyl-(1->4)-beta-D-glucosyl-(1<->1)-ceramide + N-Acetyl-D-galactosamine <=> Globoside + H2O (R04184, EC 3.2.1.52). Catalysed by hexosaminidase: NK8_14060.
N-Acetyl-D-galactosaminyl-(N-acetylneuraminyl)-D-galactosyl-D-glucosylceramide => GM3. N-Acetyl-D-galactosaminyl-(N-acetylneuraminyl)-D-galactosyl-D-glucosylceramide + H2O <=> GM3 + N-Acetyl-D-galactosamine (R04586, EC 3.2.1.52). Catalysed by hexosaminidase: NK8_14060.
GA2 => Lactosylceramide. GA2 + H2O <=> Lactosylceramide + N-Acetyl-D-galactosamine (R03492, EC 3.2.1.52). Catalysed by hexosaminidase: NK8_14060.

Name of this pathway: Sphingolipid metabolism - Caballeronia sp. NK8
KEGG pathway cabk00600
Class: Metabolism > Lipid metabolism
